One subsystem of AGORA2 Campylobacter coli 2698, a genome-scale metabolic model of Campylobacter coli 2698, version 2.01: 4 reactions and 3 genes.

1. Dimethylallyltranstransferase, EC 2.5.1.1
   Dimethylallyl diphosphate + Isopentenyl diphosphate → Geranyl diphosphate + Diphosphate  (cytosol)
   Genes: unknown genes and CCO117_RS07860 and unknown gene

2. Geranyltranstransferase, EC 2.5.1.10
   Geranyl diphosphate + Isopentenyl diphosphate → Farnesyl diphosphate + Diphosphate  (cytosol)
   Genes: unknown genes and CCO117_RS07860) or CCO117_RS07860

3. Farnesyltranstransferase (Trans, Trans, Cis-Geranylgeranyl Diphosphate-Generating), EC 2.5.1.-
   Farnesyl diphosphate + Isopentenyl diphosphate → Diphosphate + trans,trans,cis-Geranylgeranyl diphosphate  (cytosol)
   Genes: CCO117_RS06240

4. Squalene epoxidase (nad[c])
   H+ + NADH + O2 + squalene → (S)-2,3-epoxysqualene + H2O + NAD+  (cytosol)
   Genes: sodB [WP_002778576.1]

Subsystem: Cholesterol metabolism